One subsystem of KBase model GCF_000014025.1, a genome-scale metabolic model of Aliarcobacter butzleri RM4018: 22 reactions and 14 genes.
The model file names no subsystems; reactions are grouped by the subsystem or pathway that their identifiers have in BiGG, VMH, KEGG or MetaCyc, so a group may be only a fragment of its pathway.

reaction | equation | compartment | EC | gene rule | PMID
Uroporphyrinogen I carboxy-lyase | 4 H+ + UroporphyrinogenI <=> 4 CO2 + CoproporphyrinogenI | cytosol | 4.1.1.37 | hemE [ABU_RS08930] | -
5-aminolevulinate hydro-lyase (adding 5-aminolevulinate and cyclizing; porphobilinogen-forming) | 2 5-Aminolevulinate => 2 H2O + H+ + Porphobilinogen | cytosol | 4.2.1.24 | hemB [ABU_RS06180] | -
porphobilinogen:(4-[2-carboxyethyl]-3-[carboxymethyl]pyrrol-2-yl)methyltransferase (hydrolysing) | H2O + 4 Porphobilinogen => 4 NH3 + Hydroxymethylbilane | cytosol | 2.5.1.61, 4.3.1.8 | hemC [ABU_RS01415] | -
Hydroxymethylbilane hydro-lyase(cyclizing) | Hydroxymethylbilane <=> H2O + UroporphyrinogenIII | cytosol | 4.2.1.75 | ABU_RS05890 | -
Uroporphyrinogen-III carboxy-lyase | 4 H+ + UroporphyrinogenIII <=> 4 CO2 + CoproporphyrinogenIII | cytosol | 4.1.1.37 | hemE [ABU_RS08930] | -
coproporphyrinogen-III:S-adenosyl-L-methionine oxidoreductase(decarboxylating) | 2 S-Adenosyl-L-methionine + CoproporphyrinogenIII <=> 2 CO2 + 2 L-Methionine + ProtoporphyrinogenIX + 2 5'-Deoxyadenosine | cytosol | 1.3.98.3, 1.3.99.22 | hemN [ABU_RS06210] | -
Coproporphyrinogen:oxygen oxidoreductase(decarboxylating) | O2 + 2 H+ + CoproporphyrinogenIII <=> 2 H2O + 2 CO2 + ProtoporphyrinogenIX | cytosol | 1.3.3.3 | hemW [ABU_RS05985] | -
Protoporphyrinogen-IX:oxygen oxidoreductase | 3 O2 + 2 ProtoporphyrinogenIX => 6 H2O + 2 Protoporphyrin | cytosol | 1.3.3.4 | - | -
protoheme ferro-lyase (protoporphyrin-forming) | Protoporphyrin + Fe2+ <=> Heme + 2 H+ | cytosol | 4.99.1.1 | hemH [ABU_RS02755] | -
(S)-4-Amino-5-oxopentanoate 4,5-aminomutase | 5-Aminolevulinate <=> L-Glutamate1-semialdehyde | cytosol | 5.4.3.8 | hemL [ABU_RS05040] | -
L-glutamate-semialdehyde: NADP+ oxidoreductase(L-glutamyl-tRNA(Glu)-forming) | NADPH + H+ + L-Glutamyl-tRNA-Glu <=> NADP + L-Glutamate1-semialdehyde + tRNA-Glu | cytosol | 1.2.1.70 | hemA [ABU_RS01935] | -
L-Glutamate:tRNA(Glu) ligase (AMP-forming) | ATP + L-Glutamate + tRNA-Glu => PPi + AMP + H+ + L-Glutamyl-tRNA-Glu | cytosol | 6.1.1.17, 6.1.1.24 | gltX [ABU_RS00290] | -
Fe(II):oxygen oxidoreductase | O2 + 4 H+ + 4 Fe2+ <=> 2 H2O + 4 fe3 | cytosol | 1.16.3.1 | ABU_RS10740 | -
Nicotinate-nucleotide:dimethylbenzimidazole phospho-D-ribosyltransferase | Nicotinate ribonucleotide + Dimethylbenzimidazole <=> H+ + Niacin + alpha-Ribazole 5'-phosphate | cytosol | 2.4.2.21 | cobT [ABU_RS10890] | -
alpha-ribazole 5-phosphate phosphatase | H2O + alpha-Ribazole 5'-phosphate => Phosphate + alpha-Ribazole | cytosol | 3.1.3.73 | - | -
Adenosylcobalamin 5'-phosphate synthase | alpha-Ribazole + Adenosylcobinamide-GDP <=> H+ + GMP + Calomide | cytosol | 2.7.8.26 | ABU_RS10875 | -
ATP:cobinamide Cobeta-adenosyltransferase | ATP + H+ + Cobinamide => Triphosphate + Adenosyl cobinamide | cytosol | 2.5.1.17 | - | -
Adenosyl cobinamide kinase | ATP + Adenosyl cobinamide <=> ADP + H+ + Adenosyl cobinamide phosphate | cytosol | 2.7.1.156 | ABU_RS10880 | -
Adenosyl cobinamide phosphate guanyltransferase | GTP + Adenosyl cobinamide phosphate <=> PPi + H+ + Adenosylcobinamide-GDP | cytosol | 2.7.7.62 | ABU_RS10880 | -
rxn04413 | GTP + Adenosyl cobinamide <=> GDP + H+ + Adenosyl cobinamide phosphate | cytosol | 2.7.1.156 | ABU_RS10880 | -
S-Adenosyl-L-methionine:uroporphyrin-III C-methyltransferase | NAD + Precorrin 2 => NADH + 2 H+ + Sirohydrochlorin | cytosol | 1.3.1.76 | - | -
S-Adenosyl-L-methionine:uroporphyrin-III C-methyltransferase | Sirohydrochlorin + Fe2+ => 2 H+ + Siroheme | cytosol | 4.99.1.4 | - | -

Genes: hemE, hemC, ABU_RS05890, gltX, hemB, ABU_RS10880, hemL, hemN, hemW, ABU_RS10875, ABU_RS10740, cobT, hemA, hemH

Subsystem: Porphyrin and chlorophyll metabolism